1307442.5 (emmamglass/PATHGENN): D-Arginine and D-ornithine metabolism
Organism: Fusobacterium hwasookii ChDC F174
4 reactions and 4 genes.
The model file names no subsystems; reactions are grouped by the subsystem or pathway that their identifiers have in BiGG, VMH, KEGG or MetaCyc, so a group may be only a fragment of its pathway.
Gene identifiers with a prefix, such as fhw:RN87_08640, appear to be sequence matches in KEGG and can belong to other species.

- Ornithine <=> D-Ornithine in the cytosol. Ornithine Racemase (EC 5.1.1.10, 5.1.1.12, 5.1.1.9), encoded by fhw:RN87_08640.
- D-Ornithine <=> 2,4-Diaminopentanoate in the cytosol. D-Ornithine 4,5-aminomutase (EC 5.4.3.5), encoded by fhw:RN87_08660 or fhw:RN87_08665.
- 2,4-Diaminopentanoate + H2O + NADP <=> 2-Amino-4-oxopentanoate + NADPH + NH3 + H+ in the cytosol. D-Threo-2,4-Diaminopentanoate:Nadp+ Oxidoreductase(Deaminating) (EC 1.4.1.12), encoded by fhw:RN87_08680.
- H2O + NAD + 2,4-Diaminopentanoate <=> NADH + NH3 + H+ + 2-Amino-4-oxopentanoate in the cytosol. D-threo-2,4-diaminopentanoate:NAD+ oxidoreductase (deaminating) (EC 1.4.1.12), encoded by fhw:RN87_08680.

Genes: fhw:RN87_08680, fhw:RN87_08640, fhw:RN87_08660, fhw:RN87_08665